SRR9220687.asm1 (Gibbons-Lab/2021_microbiome_course_data): Nitrogen metabolism
Organism: an organism or community that the file does not name
6 reactions and 4 genes.
The model file names no subsystems; reactions are grouped by the subsystem or pathway that their identifiers have in BiGG, VMH, KEGG or MetaCyc, so a group may be only a fragment of its pathway.

1. Allantoinase, EC 3.5.2.5
   Allantoin + H2O -> Allantoate + H+  (cytosol)
   Genes: k141_12_333

2. Carboxylic acid dissociation
   CO2 + H2O <-> Carbonic acid  (cytosol)
   Genes: k141_21_38

3. Nitrite Reductase (Ubiquinole-8, periplasm)
   2 H+ [periplasm] + Nitrite [periplasm] + 3 Ubiquinol-8 [cytosol] -> 2 H2O [periplasm] + Ammonium [periplasm] + 3 Ubiquinone-8 [cytosol]

4. Ureidoglycolate hydrolase, EC 3.5.1.116, 3.5.3.19
   H2O + 2 H+ + (-)-Ureidoglycolate -> CO2 + Glyoxylate + 2 Ammonium  (cytosol)

5. Glutamate dehydrogenase (NAD), EC 1.4.1.2, 1.4.1.3, 1.4.1.4
   L-Glutamate + H2O + Nicotinamide adenine dinucleotide <-> 2-Oxoglutarate + 2 H+ + Nicotinamide adenine dinucleotide - reduced + Ammonia  (cytosol)
   Genes: k141_21_32

6. L-glutamate ferredoxin oxidoreductase, EC 1.4.7.1
   2-Oxoglutarate + 2 Reduced ferredoxin + L-Glutamine + 2 H+ -> 2 Oxidized ferredoxin + 2 L-Glutamate  (cytosol)
   Genes: k141_12_321

Genes: k141_12_333, k141_21_32, k141_12_321, k141_21_38